L-lysine fermentation to acetate and butanoate in an organism or community that the file does not name
Subsystem of output_orthofinder_from_HS (PaulineGHG/aucomana), a genome-scale metabolic model of an organism or community that the file does not name. It holds 3 reactions and 7 genes.

reaction | equation | compartment | EC | gene rule | PMID
ACETATEKIN-RXN: propionate kinase | ATP + acetate <-> ADP + acetyl phosphate | cytosol | - | (SF3155) or (SF2372) | -
PHOSACETYLTRANS-RXN: phosphate acetyltransferase | phosphate + acetyl-CoA <-> acetyl phosphate + CoA | cytosol | - | (SF2373) or (SF2586) | -
ACETYL-COA-ACETYLTRANSFER-RXN: acetyl-CoA acetyltransferase | 2 acetyl-CoA <-> CoA + acetoacetyl-CoA | cytosol | - | (SF2854) or (SF3921) or (SF2420) | -